230_or_mb1_mdr_rdr_dp_mb2_lib_bz_fix (JorgeAEP/JorgeEspejel_MasterThesis): Transport, solvent extrusion
Organism: an organism or community that the file does not name
16 reactions and 8 genes.
The model file names no subsystems; reactions are grouped by the subsystem or pathway that their identifiers have in BiGG, VMH, KEGG or MetaCyc, so a group may be only a fragment of its pathway.

1. Ampicilin  transport out via proton antiport TtgABC system  cytoplasmexternal
   Ampicillin [cytosol] + H+ [periplasm] → Ampicillin [extracellular space] + H+ [cytosol]
   Genes: (OLAFBI_01233 and OLAFBI_01234 and OLAFBI_01530) or (OLAFBI_01848 and OLAFBI_02949 and OLAFBI_02951)

2. Ampicilin  transport out via proton antiport TtgABC system  periplasmexternal
   Ampicillin [periplasm] + H+ [periplasm] → Ampicillin [extracellular space] + H+ [cytosol]
   Genes: (OLAFBI_01233 and OLAFBI_01234 and OLAFBI_01530) or (OLAFBI_01848 and OLAFBI_02949 and OLAFBI_02951)

3. Chloramphenicol extrusion
   Chloramphenicol [cytosol] + H+ [periplasm] → Chloramphenicol [extracellular space] + H+ [cytosol]
   Genes: (OLAFBI_01233 and OLAFBI_01234 and OLAFBI_01530) or (OLAFBI_01848 and OLAFBI_02949 and OLAFBI_02951)

4. Formaldehyde extrusion pump
   Formaldehyde [cytosol] + H+ [periplasm] → Formaldehyde [extracellular space] + H+ [cytosol]
   Genes: OLAFBI_02949 and OLAFBI_02950

5. Indole 3 acetic acid export  periplasm
   H+ [periplasm] + Indole 3 acetate [cytosol] → H+ [cytosol] + Indole 3 acetate [periplasm]

6. Indole transport out via proton antiport  cytosolexternal
   H+ [periplasm] + Indole [cytosol] → H+ [cytosol] + Indole [extracellular space]
   Genes: (OLAFBI_01233 and OLAFBI_01234 and OLAFBI_01530) or (OLAFBI_01848 and OLAFBI_02949 and OLAFBI_02951)

7. Indole transport out via proton antiport  periplasmexternal
   H+ [periplasm] + Indole [periplasm] → H+ [cytosol] + Indole [extracellular space]
   Genes: (OLAFBI_01233 and OLAFBI_01234 and OLAFBI_01530) or (OLAFBI_01848 and OLAFBI_02949 and OLAFBI_02951)

8. M xylene  transport out via proton antiport  cytosolexternal
   H+ [periplasm] + M-Xylene [cytosol] → H+ [cytosol] + M-Xylene [extracellular space]
   Genes: (OLAFBI_01233 and OLAFBI_01234 and OLAFBI_01530) or (OLAFBI_01848 and OLAFBI_02949 and OLAFBI_02951)

9. M xylene transport out via proton antiport  periplasmexternal
   H+ [periplasm] + M-Xylene [periplasm] → H+ [cytosol] + M-Xylene [extracellular space]
   Genes: (OLAFBI_01233 and OLAFBI_01234 and OLAFBI_01530) or (OLAFBI_01848 and OLAFBI_02949 and OLAFBI_02951)

10. P xylene  transport out via proton antiport  cytosolexternal
   H+ [periplasm] + P-methyltoluene [cytosol] → H+ [cytosol] + P-methyltoluene [extracellular space]
   Genes: (OLAFBI_01233 and OLAFBI_01234 and OLAFBI_01530) or (OLAFBI_01848 and OLAFBI_02949 and OLAFBI_02951)

11. P xylene transport out via proton antiport  periplasmexternal
   H+ [periplasm] + P-methyltoluene [periplasm] → H+ [cytosol] + P-methyltoluene [extracellular space]
   Genes: (OLAFBI_01233 and OLAFBI_01234 and OLAFBI_01530) or (OLAFBI_01848 and OLAFBI_02949 and OLAFBI_02951)

12. Toluene  transport out via proton antiport  cytosolexternal
   H+ [periplasm] + Toluene [cytosol] → H+ [cytosol] + Toluene [extracellular space]
   Genes: (OLAFBI_01233 and OLAFBI_01234 and OLAFBI_01530) or (OLAFBI_01848 and OLAFBI_02949 and OLAFBI_02951)

13. Toluene  transport out via proton antiport  cytosolperiplasm
   H+ [periplasm] + Toluene [cytosol] → H+ [cytosol] + Toluene [periplasm]
   Genes: OLAFBI_00624

14. Toluene transport out via proton antiport  periplasmexternal
   H+ [periplasm] + Toluene [periplasm] → H+ [cytosol] + Toluene [extracellular space]
   Genes: (OLAFBI_01233 and OLAFBI_01234 and OLAFBI_01530) or (OLAFBI_01848 and OLAFBI_02949 and OLAFBI_02951)

15. Tetracycline transport via TtgABC  system
   H+ [periplasm] + Tetracycline [cytosol] → H+ [cytosol] + Tetracycline [extracellular space]
   Genes: (OLAFBI_01233 and OLAFBI_01234 and OLAFBI_01530) or (OLAFBI_01848 and OLAFBI_02949 and OLAFBI_02951)

16. Tetracycline Efflux  MSF
   H+ [periplasm] + Tetracycline [cytosol] → H+ [cytosol] + Tetracycline [periplasm]
   Genes: OLAFBI_00624